One subsystem of Gut microbiome atlas model msp_0139, a genome-scale metabolic model of Coprobacter fastidiosus (metagenomic species pangenome msp_0139): 10 reactions.
The model file names no subsystems; reactions are grouped by the subsystem or pathway that their identifiers have in BiGG, VMH, KEGG or MetaCyc, so a group may be only a fragment of its pathway.

reaction | equation | compartment | EC | gene rule | PMID
Acetyl-CoA:acetyl-CoA C-acetyltransferase | CoA + Acetoacetyl-CoA -> 2 Acetyl-CoA | cytosol | 2.3.1.16, 2.3.1.9 | - | -
Butanoyl-CoA:oxygen 2-oxidoreductase | Crotonyl-CoA + FADH2 -> FAD + Butyryl-CoA | cytosol | 1.3.3.6, 1.3.99.2, 1.3.99.3, 1.3.99.- | - | -
Palmitoyl-CoA:oxygen 2-oxidoreductase | FADH2 + (2E)-Hexadecenoyl-CoA -> FAD + Palmitoyl-CoA | cytosol | 1.3.3.6, 1.3.99.3, 1.3.99.13, 1.3.99.- | - | -
Octanoyl-CoA:oxygen 2-oxidoreductase | FADH2 + (2E)-Octenoyl-CoA -> FAD + Octanoyl-CoA | cytosol | 1.3.3.6, 1.3.99.3, 1.3.99.13, 1.3.99.- | - | -
Lauroyl-CoA:(acceptor) 2,3-oxidoreductase | FADH2 + (2E)-Dodecenoyl-CoA -> FAD + Lauroyl-CoA | cytosol | 1.3.3.6, 1.3.99.3, 1.3.99.13, 1.3.99.- | - | -
Tetradecanoyl-CoA:(acceptor) 2,3-oxidoreductase | FADH2 + (2E)-Tetradecenoyl-CoA -> FAD + Myristoyl-CoA | cytosol | 1.3.3.6, 1.3.99.3, 1.3.99.13, 1.3.99.- | - | -
Hexanoyl-CoA:(acceptor) 2,3-oxidoreductase | FADH2 + (2E)-Hexenoyl-CoA -> FAD + Hexanoyl-CoA | cytosol | 1.3.3.6, 1.3.99.2, 1.3.99.3, 1.3.99.13, 1.3.99.- | - | -
Decanoyl-CoA:(acceptor) 2,3-oxidoreductase | FADH2 + (2E)-Decenoyl-CoA -> FAD + Decanoyl-CoA | cytosol | 1.3.3.6, 1.3.99.3, 1.3.99.13, 1.3.99.- | - | -
primary_alcohol:NAD+ oxidoreductase | NADH + H+ + RCHO -> NAD + 1-Alcohol | cytosol | 1.1.1.1, 1.1.1.71 | - | -
Rubredoxin:NAD+ oxidoreductase | NAD + Reduced rubredoxin <-> NADH + H+ + Oxidized rubredoxin | cytosol | 1.18.1.1, 1.18.1.4 | - | -

Subsystem: Fatty Acid Degradation